Lactobacillus paracasei subsp. paracasei Lpp226 (Tjmoutinho/Lactobacillus): Pentose and glucuronate interconversions
Organism: Lacticaseibacillus paracasei subsp. paracasei Lpp226
11 reactions and 15 genes.
The model file names no subsystems; reactions are grouped by the subsystem or pathway that their identifiers have in BiGG, VMH, KEGG or MetaCyc, so a group may be only a fragment of its pathway.

1. L-ribulose-5-phosphate 4-epimerase, EC 5.1.3.4
   L-ribulose-5-phosphate ⇌ D-Xylulose5-phosphate  (cytosol)
   Genes: 1256226_._3_._peg_._2917

2. ATP:D-xylulose 5-phosphotransferase, EC 2.7.1.17
   ATP + D-Lyxulose ⇌ ADP + H+ + D-Xylulose5-phosphate  (cytosol)
   Genes: 1256226_._3_._peg_._1401 or 1256226_._3_._peg_._2888

3. ATP:D-ribulose 5-phosphotransferase, EC 2.7.1.16, 2.7.1.47
   ATP + D-Ribulose ⇌ ADP + H+ + D-Ribulose5-phosphate  (cytosol)
   Genes: 1256226_._3_._peg_._2275

4. D-xylose aldose-ketose-isomerase, EC 5.3.1.5
   Xylose ⇌ D-Lyxulose  (cytosol)
   Genes: 1256226_._3_._peg_._694

5. UTP:alpha-D-glucose-1-phosphate uridylyltransferase, EC 2.7.7.9
   UTP + Glucose-1-phosphate ⇌ PPi + UDP-glucose  (cytosol)
   Genes: 1256226_._3_._peg_._523

6. rxn05122, EC 3.2.1.67
   H2O + Digalacturonate ⇌ 2 D-Galacturonate  (cytosol)
   Genes: 1256226_._3_._peg_._1680

7. 2-Dehydro-3-deoxy-D-gluconate:NAD+ 5-oxidoreductase, EC 1.1.1.125, 1.1.1.127
   NAD + 2-keto-3-deoxygluconate ⇌ NADH + H+ + 2,5-Diketo-3-deoxy-D-gluconate  (cytosol)
   Genes: 1256226_._3_._peg_._562 or 1256226_._3_._peg_._562

8. L-ribulose-5-phosphate 3-epimerase, EC 5.-.-.-, 5.1.3.1, 5.1.3.22
   L-ribulose-5-phosphate ⇌ L-Xylulose 5-phosphate  (cytosol)
   Genes: 1256226_._3_._peg_._163 or 1256226_._3_._peg_._2098

9. L-Arabitol:NADP+ 1-oxidoreductase, EC 1.1.1.21
   NADP + L-Lyxitol ⇌ NADPH + H+ + L-Arabinose  (cytosol)
   Genes: 1256226_._3_._peg_._2543

10. L-Arabinose aldose-ketose-isomerase, EC 5.3.1.4
   L-Arabinose ⇌ L-Ribulose  (cytosol)
   Genes: 1256226_._3_._peg_._2197 or 1256226_._3_._peg_._2303

11. L-xylulose 1-phosphate glycolaldehyde-lyase (glycerone-phosphate-forming), EC 4.1.2.19
   L-Xylulose 1-phosphate ⇌ Glycerone-phosphate + Glycolaldehyde  (cytosol)
   Genes: 1256226_._3_._peg_._1223 or 1256226_._3_._peg_._2898